Cysteine Metabolism in an organism or community that the file does not name
Subsystem of SRR9205538.asm1 (Gibbons-Lab/2021_microbiome_course_data), a genome-scale metabolic model of an organism or community that the file does not name. It holds 15 reactions and 15 genes.
The model file names no subsystems; reactions are grouped by the subsystem or pathway that their identifiers have in BiGG, VMH, KEGG or MetaCyc, so a group may be only a fragment of its pathway.

- 3-Sulfino-L-alanine + 2-Oxoglutarate + H+ <-> 3-Sulfinopyruvate + L-Glutamate in the cytosol. 3-sulfino-alanine transaminase (irreversible) (EC 2.6.1.1), encoded by k141_35_157 or k141_61_24.
- Adenosine 5'-phosphosulfate + ATP -> ADP + H+ + 3'-Phosphoadenylyl sulfate in the cytosol. Adenylyl-sulfate kinase (EC 2.7.1.25), no gene assigned.
- 3'-Phosphoadenylyl sulfate + Reduced thioredoxin -> 2 H+ + Adenosine 3',5'-bisphosphate + Sulfite + Oxidized thioredoxin in the cytosol. Phosphoadenylyl-sulfate reductase (thioredoxin) (EC 1.8.4.8), encoded by k141_27_197 or k141_52_14 or k141_63_36.
- H2O + Adenosine 3',5'-bisphosphate -> AMP + Phosphate in the cytosol. 3',5'-bisphosphate nucleotidase (EC 3.1.3.7, 3.1.3.97), encoded by k141_12_34.
- 5 H+ + 3 NADPH + Sulfite -> 3 H2O + Hydrogen sulfide + 3 NADP+ in the cytosol. Sulfite reductase (NADPH2) (EC 1.8.1.2), encoded by k141_12_28.
- O-Acetyl-L-serine + Hydrogen sulfide -> Acetate + L-Cysteine + H+ in the cytosol. Cysteine synthase (EC 2.5.1.47, 2.5.1.65), encoded by k141_35_123 or k141_63_125.
- L-Cysteine + H2O -> Hydrogen sulfide + Ammonium + Pyruvate in the cytosol. Cysteine Desulfhydrase (EC 4.4.1.1, 4.4.1.28, 4.4.1.8), encoded by k141_57_435 or k141_61_24 or k141_63_125.
- O-Acetyl-L-serine + Hydrogen sulfide -> Acetate + L-Cysteine + H+ in the cytosol. Cysteine synthase (EC 2.5.1.47, 2.5.1.65), encoded by k141_35_123.
- 2-Oxoglutarate + L-Cysteine -> L-Glutamate + Mercaptopyruvate in the cytosol. Cysteine transaminase (EC 2.6.1.1, 2.6.1.3), encoded by k141_35_157 or k141_61_24.
- Cys Gly + H2O -> L-Cysteine + Glycine in the cytosol. Alanyl aminopeptidase (cys-gly) (EC 3.4.11.1, 3.4.11.2, 3.4.11.23, 3.4.13.-, 3.4.13.18), encoded by k141_49_13 or k141_52_8 or k141_57_110 or k141_60_388.
- 3-Sulfino-L-alanine + 2-Oxoglutarate + H+ -> 3-Sulfinopyruvate + L-Glutamate in the cytosol. ASPA2, no gene assigned.
- Acetyl-CoA + L-Serine <-> O-Acetyl-L-serine + CoA in the cytosol. Serine O-acetyltransferase (EC 2.3.1.30), encoded by k141_27_7.
- O-Acetyl-L-serine + Reduced thioredoxin + Thiosulfate -> Acetate + L-Cysteine + H+ + Sulfite + Oxidized thioredoxin in the cytosol. Cysteine synthase  Thiosulfate (EC 2.5.1.47, 2.5.1.49, 4.2.99.8), encoded by k141_35_123 or k141_63_125.
- O-Acetyl-L-serine + Thiosulfate -> Acetate + S-Sulfo-L-cysteine in the cytosol. O-acetyl-L-serine sulfhydrylase (EC 2.5.1.47), encoded by k141_35_123.
- 2 Reduced glutathione + S-Sulfo-L-cysteine -> L-Cysteine + Oxidized glutathione + H+ + Sulfite in the cytosol. S-sulfo-L-cysteine sulfite lyase, no gene assigned.

Genes: k141_35_157, k141_61_24, k141_35_123, k141_63_125, k141_49_13, k141_52_8, k141_57_110, k141_60_388, k141_12_34, k141_57_435, k141_27_197, k141_52_14, k141_63_36, k141_27_7, k141_12_28